Pathway: Metabolic pathways - Paenibacillus crassostreae (part 2 of 7)
KEGG pathway pcx01100
Organism: Paenibacillus crassostreae (Prokaryotes > Bacteria > Bacilli > Paenibacillus)
Projected from a reference pathway through KEGG orthologs, so not all of it need apply to this organism.
Only part of this genome's gene assignments is listed here.

[Glycolysis (Embden-Meyerhof pathway), glucose => pyruvate (module M00001, complete in this genome)]
Step 8: 3-Phospho-D-glycerate <=> 2-Phospho-D-glycerate. 2-Phospho-D-glycerate <=> 3-Phospho-D-glycerate (R01518, EC 5.4.2.11, 5.4.2.12). Catalysed by 2,3-bisphosphoglycerate-dependent phosphoglycerate mutase: LPB68_01510, LPB68_21415; 2,3-bisphosphoglycerate-independent phosphoglycerate mutase: LPB68_11070; 2,3-bisphosphoglycerate-dependent phosphoglycerate mutase: LPB68_18085.
Step 9: 2-Phospho-D-glycerate <=> Phosphoenolpyruvate. 2-Phospho-D-glycerate <=> Phosphoenolpyruvate + H2O (R00658, EC 4.2.1.11). Catalysed by enolase 1/2/3: LPB68_11065.
Step 10: Phosphoenolpyruvate <=> Pyruvate. ATP + Pyruvate <=> ADP + Phosphoenolpyruvate (R00200, EC 2.7.1.40). Catalysed by pyruvate kinase: LPB68_17870.

[Methionine biosynthesis, aspartate => homoserine => methionine (module M00017, complete in this genome)]
Step 1: L-Aspartate <=> 4-Phospho-L-aspartate. ATP + L-Aspartate <=> ADP + 4-Phospho-L-aspartate (R00480, EC 2.7.2.4). Catalysed by aspartate kinase: LPB68_04100, LPB68_20125.
Step 2: 4-Phospho-L-aspartate <=> L-Aspartate 4-semialdehyde. L-Aspartate 4-semialdehyde + Orthophosphate + NADP+ <=> 4-Phospho-L-aspartate + NADPH + H+ (R02291, EC 1.2.1.11). Catalysed by aspartate-semialdehyde dehydrogenase: LPB68_20120.
Step 3: L-Aspartate 4-semialdehyde <=> L-Homoserine. L-Homoserine + NAD+ <=> L-Aspartate 4-semialdehyde + NADH + H+ (R01773, EC 1.1.1.3). Catalysed by homoserine dehydrogenase: LPB68_06475. Alternatively: L-Homoserine + NADP+ <=> L-Aspartate 4-semialdehyde + NADPH + H+ (R01775, EC 1.1.1.3). Catalysed by homoserine dehydrogenase: LPB68_06475.
Step 4: L-Homoserine <=> O-Succinyl-L-homoserine. Succinyl-CoA + L-Homoserine <=> CoA + O-Succinyl-L-homoserine (R01777, EC 2.3.1.46). Catalysed by homoserine O-succinyltransferase/O-acetyltransferase: LPB68_07445.
Step 5: O-Succinyl-L-homoserine <=> L-Cystathionine. O-Succinyl-L-homoserine + L-Cysteine <=> L-Cystathionine + Succinate (R03260, EC 2.5.1.48). Catalysed by cystathionine gamma-synthase: LPB68_07440.
Step 6: From the product of step 3: L-Homoserine <=> O-Phospho-L-homoserine. ATP + L-Homoserine <=> ADP + O-Phospho-L-homoserine (R01771, EC 2.7.1.39). Catalysed by homoserine kinase: LPB68_06470.
Step 7: O-Phospho-L-homoserine <=> L-Cystathionine. Reaction R13363.
Step 8: L-Cystathionine <=> L-Homocysteine. L-Cystathionine + H2O <=> L-Homocysteine + Ammonia + Pyruvate (R01286, EC 4.4.1.13). Catalysed by cysteine-S-conjugate beta-lyase: LPB68_07435; cysteine-S-conjugate beta-lyase: LPB68_07280, LPB68_17140.
Step 9: L-Homocysteine <=> L-Methionine. 5-Methyltetrahydrofolate + L-Homocysteine <=> Tetrahydrofolate + L-Methionine (R00946, EC 2.1.1.13). Catalysed by 5-methyltetrahydrofolate--homocysteine methyltransferase: LPB68_02125; methionine synthase / methylenetetrahydrofolate reductase (NADH): LPB68_04465. Alternatively: 5-Methyltetrahydropteroyltri-L-glutamate + L-Homocysteine <=> Tetrahydropteroyltri-L-glutamate + L-Methionine (R04405, EC 2.1.1.14). Catalysed by 5-methyltetrahydropteroyltriglutamate--homocysteine methyltransferase: LPB68_09190.

[Cobalamin biosynthesis, cobyrinate a,c-diamide => cobalamin (module M00122, complete in this genome)]
Step 1: Cob(II)yrinate a,c diamide <=> Adenosyl cobyrinate a,c diamide. 2 ATP + 2 Cob(II)yrinate a,c diamide + [Reduced NADPH---hemoprotein reductase] <=> 2 Triphosphate + 2 Adenosyl cobyrinate a,c diamide + [Oxidized NADPH---hemoprotein reductase] (R12184, EC 2.5.1.17). Catalysed by cob(I)alamin adenosyltransferase: LPB68_07485.
Step 2: Adenosyl cobyrinate a,c diamide <=> Adenosyl cobyrinate hexaamide. Adenosyl cobyrinate a,c diamide + 4 L-Glutamine + 4 ATP + 4 H2O <=> Adenosyl cobyrinate hexaamide + 4 L-Glutamate + 4 Orthophosphate + 4 ADP (R05225, EC 6.3.5.10). Catalysed by adenosylcobyric acid synthase: LPB68_07800.
Step 3: Adenosyl cobyrinate hexaamide <=> Adenosyl cobinamide. ATP + Adenosyl cobyrinate hexaamide + (R)-1-Aminopropan-2-ol <=> ADP + Orthophosphate + Adenosyl cobinamide (R07302, EC 6.3.1.10). Catalysed by adenosylcobinamide-phosphate synthase: LPB68_07840.
Step 4: Adenosyl cobinamide <=> Adenosyl cobinamide phosphate. Adenosyl cobinamide + ATP <=> Adenosyl cobinamide phosphate + ADP (R05221, EC 2.7.1.156). Catalysed by adenosylcobinamide kinase / adenosylcobinamide-phosphate guanylyltransferase: LPB68_07810. Alternatively: Adenosyl cobinamide + GTP <=> Adenosyl cobinamide phosphate + GDP (R06558, EC 2.7.1.156). Catalysed by adenosylcobinamide kinase / adenosylcobinamide-phosphate guanylyltransferase: LPB68_07810.
  Alternative to steps 3-4: Adenosyl cobyrinate hexaamide <=> Adenosyl cobinamide phosphate. Adenosyl cobyrinate hexaamide + D-1-Aminopropan-2-ol O-phosphate + ATP <=> Adenosyl cobinamide phosphate + ADP + Orthophosphate (R06529, EC 6.3.1.10). Catalysed by adenosylcobinamide-phosphate synthase: LPB68_07840.
Step 5: Adenosyl cobinamide phosphate <=> Adenosine-GDP-cobinamide. Adenosyl cobinamide phosphate + GTP <=> Adenosine-GDP-cobinamide + Diphosphate (R05222, EC 2.7.7.62). Catalysed by adenosylcobinamide kinase / adenosylcobinamide-phosphate guanylyltransferase: LPB68_07810.
Step 6: New starting compound: Dimethylbenzimidazole <=> N1-(5-Phospho-alpha-D-ribosyl)-5,6-dimethylbenzimidazole. Nicotinate D-ribonucleotide + Dimethylbenzimidazole <=> Nicotinate + N1-(5-Phospho-alpha-D-ribosyl)-5,6-dimethylbenzimidazole + H+ (R04148, EC 2.4.2.21). Catalysed by nicotinate-nucleotide--dimethylbenzimidazole phosphoribosyltransferase: LPB68_07815.
Step 7: N1-(5-Phospho-alpha-D-ribosyl)-5,6-dimethylbenzimidazole <=> alpha-Ribazole. N1-(5-Phospho-alpha-D-ribosyl)-5,6-dimethylbenzimidazole + H2O <=> alpha-Ribazole + Orthophosphate (R04594, EC 3.1.3.73). Catalysed by alpha-ribazole phosphatase: LPB68_07835.
Step 8: Adenosine-GDP-cobinamide + alpha-Ribazole <=> Cobamide coenzyme. Cobamide coenzyme + GMP <=> Adenosine-GDP-cobinamide + alpha-Ribazole (R05223, EC 2.7.8.26). Catalysed by adenosylcobinamide-GDP ribazoletransferase: LPB68_07805.

[C5 isoprenoid biosynthesis, non-mevalonate pathway (module M00096, complete in this genome)]
Step 1: D-Glyceraldehyde 3-phosphate + Pyruvate <=> 1-Deoxy-D-xylulose 5-phosphate. Pyruvate + D-Glyceraldehyde 3-phosphate <=> 1-Deoxy-D-xylulose 5-phosphate + CO2 (R05636, EC 2.2.1.7). Catalysed by 1-deoxy-D-xylulose-5-phosphate synthase: LPB68_04000.
Step 2: 1-Deoxy-D-xylulose 5-phosphate <=> 2-C-Methyl-D-erythritol 4-phosphate. 2-C-Methyl-D-erythritol 4-phosphate + NADP+ <=> 1-Deoxy-D-xylulose 5-phosphate + NADPH + H+ (R05688, EC 1.1.1.267). Catalysed by 1-deoxy-D-xylulose-5-phosphate reductoisomerase: LPB68_20020.
Step 3: 2-C-Methyl-D-erythritol 4-phosphate <=> 4-(Cytidine 5'-diphospho)-2-C-methyl-D-erythritol. 2-C-Methyl-D-erythritol 4-phosphate + CTP <=> 4-(Cytidine 5'-diphospho)-2-C-methyl-D-erythritol + Diphosphate (R05633, EC 2.7.7.60). Catalysed by 2-C-methyl-D-erythritol 4-phosphate cytidylyltransferase: LPB68_14690.
Step 4: 4-(Cytidine 5'-diphospho)-2-C-methyl-D-erythritol <=> 2-Phospho-4-(cytidine 5'-diphospho)-2-C-methyl-D-erythritol. 4-(Cytidine 5'-diphospho)-2-C-methyl-D-erythritol + ATP <=> 2-Phospho-4-(cytidine 5'-diphospho)-2-C-methyl-D-erythritol + ADP (R05634, EC 2.7.1.148). Catalysed by 4-diphosphocytidyl-2-C-methyl-D-erythritol kinase: LPB68_11780.
Step 5: 2-Phospho-4-(cytidine 5'-diphospho)-2-C-methyl-D-erythritol <=> 2-C-Methyl-D-erythritol 2,4-cyclodiphosphate. 2-Phospho-4-(cytidine 5'-diphospho)-2-C-methyl-D-erythritol <=> 2-C-Methyl-D-erythritol 2,4-cyclodiphosphate + CMP (R05637, EC 4.6.1.12). Catalysed by 2-C-methyl-D-erythritol 2,4-cyclodiphosphate synthase: LPB68_14695.
Step 6: 2-C-Methyl-D-erythritol 2,4-cyclodiphosphate <=> 1-Hydroxy-2-methyl-2-butenyl 4-diphosphate. 2-C-Methyl-D-erythritol 2,4-cyclodiphosphate + 2 Reduced ferredoxin <=> 1-Hydroxy-2-methyl-2-butenyl 4-diphosphate + H2O + 2 Oxidized ferredoxin (R08689, EC 1.17.7.1). Catalysed by (E)-4-hydroxy-3-methylbut-2-enyl-diphosphate synthase: LPB68_06680. Alternatively: 1-Hydroxy-2-methyl-2-butenyl 4-diphosphate + H2O + Oxidized flavodoxin <=> 2-C-Methyl-D-erythritol 2,4-cyclodiphosphate + Reduced flavodoxin (R10859, EC 1.17.7.3). Catalysed by (E)-4-hydroxy-3-methylbut-2-enyl-diphosphate synthase: LPB68_06680.
Step 7: 1-Hydroxy-2-methyl-2-butenyl 4-diphosphate <=> Isopentenyl diphosphate. 1-Hydroxy-2-methyl-2-butenyl 4-diphosphate + 2 Reduced ferredoxin + 2 H+ <=> Isopentenyl diphosphate + 2 Oxidized ferredoxin + H2O (R05884, EC 1.17.7.4). Catalysed by 4-hydroxy-3-methylbut-2-en-1-yl diphosphate reductase: LPB68_07380.
Step 8: Isopentenyl diphosphate <=> Dimethylallyl diphosphate (R01123, EC 5.3.3.2). Catalysed by isopentenyl-diphosphate Delta-isomerase: LPB68_13840.

[Heme biosynthesis, bacteria, glutamyl-tRNA => coproporphyrin III => heme (module M00926, complete in this genome)]
Step 1: L-Glutamyl-tRNA(Glu) <=> (S)-4-Amino-5-oxopentanoate. L-Glutamyl-tRNA(Glu) + NADPH + H+ <=> (S)-4-Amino-5-oxopentanoate + tRNA(Glu) + NADP+ (R04109, EC 1.2.1.70). Catalysed by glutamyl-tRNA reductase: LPB68_06655.
Step 2: (S)-4-Amino-5-oxopentanoate <=> 5-Aminolevulinate. 5-Aminolevulinate <=> (S)-4-Amino-5-oxopentanoate (R02272, EC 5.4.3.8). Catalysed by glutamate-1-semialdehyde 2,1-aminomutase: LPB68_06630, LPB68_16045.
Step 3: 5-Aminolevulinate <=> Porphobilinogen. 2 5-Aminolevulinate <=> Porphobilinogen + 2 H2O (R00036, EC 4.2.1.24). Catalysed by porphobilinogen synthase: LPB68_06635.
Step 4: Porphobilinogen <=> Hydroxymethylbilane. 4 Porphobilinogen + H2O <=> Hydroxymethylbilane + 4 Ammonia (R00084, EC 2.5.1.61). Catalysed by hydroxymethylbilane synthase: LPB68_06645.
Step 5: Hydroxymethylbilane <=> Uroporphyrinogen III. Hydroxymethylbilane <=> Uroporphyrinogen III + H2O (R03165, EC 4.2.1.75). Catalysed by uroporphyrinogen-III synthase: LPB68_13610; uroporphyrinogen III methyltransferase / synthase: LPB68_06640.
Step 6: Uroporphyrinogen III <=> Coproporphyrinogen III. Uroporphyrinogen III <=> Coproporphyrinogen III + 4 CO2 (R03197, EC 4.1.1.37). Catalysed by uroporphyrinogen decarboxylase: LPB68_18375.
Step 7: Coproporphyrinogen III <=> Coproporphyrin III. Coproporphyrinogen III + 3 Oxygen <=> Coproporphyrin III + 3 Hydrogen peroxide (R04178, EC 1.3.3.15). Catalysed by protoporphyrinogen/coproporphyrinogen III oxidase: LPB68_21255.
Step 8: Coproporphyrin III <=> Fe-coproporphyrin III. Fe-coproporphyrin III + 2 H+ <=> Coproporphyrin III + Fe2+ (R11329, EC 4.99.1.9). Catalysed by protoporphyrin/coproporphyrin ferrochelatase: LPB68_18380.
Step 9: Fe-coproporphyrin III <=> Heme. Fe-coproporphyrin III + 2 Hydrogen peroxide <=> Heme + 2 CO2 + 4 H2O (R11522, EC 1.3.98.5). Catalysed by hydrogen peroxide-dependent heme synthase: LPB68_07015.

[Lysine biosynthesis, DAP aminotransferase pathway, aspartate => lysine (module M00527, complete in this genome)]
Step 1: L-Aspartate <=> 4-Phospho-L-aspartate. Reaction R00480 (LPB68_04100, LPB68_20125), as in step 1 of module M00017.
Step 2: 4-Phospho-L-aspartate <=> L-Aspartate 4-semialdehyde. Reaction R02291 (LPB68_20120), as in step 2 of module M00017.
Step 3: L-Aspartate 4-semialdehyde <=> (2S,4S)-4-Hydroxy-2,3,4,5-tetrahydrodipicolinate. L-Aspartate 4-semialdehyde + Pyruvate <=> (2S,4S)-4-Hydroxy-2,3,4,5-tetrahydrodipicolinate + H2O (R10147, EC 4.3.3.7). Catalysed by 4-hydroxy-tetrahydrodipicolinate synthase: LPB68_20130.
Step 4: (2S,4S)-4-Hydroxy-2,3,4,5-tetrahydrodipicolinate <=> 2,3,4,5-Tetrahydrodipicolinate. 2,3,4,5-Tetrahydrodipicolinate + NAD+ + H2O <=> (2S,4S)-4-Hydroxy-2,3,4,5-tetrahydrodipicolinate + NADH + H+ (R04198, EC 1.17.1.8). Catalysed by 4-hydroxy-tetrahydrodipicolinate reductase: LPB68_03285. Alternatively: 2,3,4,5-Tetrahydrodipicolinate + NADP+ + H2O <=> (2S,4S)-4-Hydroxy-2,3,4,5-tetrahydrodipicolinate + NADPH + H+ (R04199, EC 1.17.1.8). Catalysed by 4-hydroxy-tetrahydrodipicolinate reductase: LPB68_03285.
Step 5: 2,3,4,5-Tetrahydrodipicolinate <=> LL-2,6-Diaminoheptanedioate. LL-2,6-Diaminoheptanedioate + 2-Oxoglutarate <=> 2,3,4,5-Tetrahydrodipicolinate + L-Glutamate + H2O (R07613, EC 2.6.1.83). Catalysed by LL-diaminopimelate aminotransferase: LPB68_05110.
Step 6: LL-2,6-Diaminoheptanedioate <=> meso-2,6-Diaminoheptanedioate (R02735, EC 5.1.1.7). Catalysed by diaminopimelate epimerase: LPB68_04470.
Step 7: meso-2,6-Diaminoheptanedioate <=> L-Lysine. meso-2,6-Diaminoheptanedioate <=> L-Lysine + CO2 (R00451, EC 4.1.1.20). Catalysed by diaminopimelate decarboxylase: LPB68_03820.

[Riboflavin biosynthesis, plants and bacteria, GTP => riboflavin/FMN/FAD (module M00125, complete in this genome)]
Step 1: GTP <=> 2,5-Diamino-6-(5-phospho-D-ribosylamino)pyrimidin-4(3H)-one. GTP + 4 H2O <=> Formate + 2,5-Diamino-6-(5-phospho-D-ribosylamino)pyrimidin-4(3H)-one + 2 Orthophosphate (R00425, EC 3.5.4.25). Catalysed by GTP cyclohydrolase II: LPB68_18860; 3,4-dihydroxy 2-butanone 4-phosphate synthase / GTP cyclohydrolase II: LPB68_03795.
Step 2: 2,5-Diamino-6-(5-phospho-D-ribosylamino)pyrimidin-4(3H)-one <=> 5-Amino-6-(5'-phosphoribosylamino)uracil. 2,5-Diamino-6-(5-phospho-D-ribosylamino)pyrimidin-4(3H)-one + H2O <=> 5-Amino-6-(5'-phosphoribosylamino)uracil + Ammonia (R03459, EC 3.5.4.26). Catalysed by diaminohydroxyphosphoribosylaminopyrimidine deaminase / 5-amino-6-(5-phosphoribosylamino)uracil reductase: LPB68_03805.
Step 3: 5-Amino-6-(5'-phosphoribosylamino)uracil <=> 5-Amino-6-(5'-phospho-D-ribitylamino)uracil. 5-Amino-6-(5'-phospho-D-ribitylamino)uracil + NADP+ <=> 5-Amino-6-(5'-phosphoribosylamino)uracil + NADPH + H+ (R03458, EC 1.1.1.193). Catalysed by diaminohydroxyphosphoribosylaminopyrimidine deaminase / 5-amino-6-(5-phosphoribosylamino)uracil reductase: LPB68_03805.
Step 4: 5-Amino-6-(5'-phospho-D-ribitylamino)uracil <=> 5-Amino-6-(1-D-ribitylamino)uracil. Reaction R07280.
Step 5: New starting compound: D-Ribulose 5-phosphate <=> L-3,4-Dihydroxybutan-2-one 4-phosphate. D-Ribulose 5-phosphate <=> L-3,4-Dihydroxybutan-2-one 4-phosphate + Formate (R07281, EC 4.1.99.12). Catalysed by 3,4-dihydroxy 2-butanone 4-phosphate synthase / GTP cyclohydrolase II: LPB68_03795.
Step 6: 5-Amino-6-(1-D-ribitylamino)uracil + L-3,4-Dihydroxybutan-2-one 4-phosphate <=> 6,7-Dimethyl-8-(D-ribityl)lumazine. 5-Amino-6-(1-D-ribitylamino)uracil + L-3,4-Dihydroxybutan-2-one 4-phosphate <=> 6,7-Dimethyl-8-(D-ribityl)lumazine + 2 H2O + Orthophosphate (R04457, EC 2.5.1.78). Catalysed by 6,7-dimethyl-8-ribityllumazine synthase: LPB68_03790.
Step 7: 6,7-Dimethyl-8-(D-ribityl)lumazine <=> Riboflavin. 2 6,7-Dimethyl-8-(D-ribityl)lumazine <=> Riboflavin + 5-Amino-6-(1-D-ribitylamino)uracil (R00066, EC 2.5.1.9). Catalysed by riboflavin synthase: LPB68_03800.
Step 8: Riboflavin <=> FMN. ATP + Riboflavin <=> ADP + FMN (R00549, EC 2.7.1.26). Catalysed by riboflavin kinase / FMN adenylyltransferase: LPB68_20080.
Step 9: FMN <=> FAD. ATP + FMN <=> Diphosphate + FAD (R00161, EC 2.7.7.2). Catalysed by riboflavin kinase / FMN adenylyltransferase: LPB68_20080.

[Deoxyribonucleotide biosynthesis, ADP/GDP/CDP/UDP => dATP/dGTP/dCTP/dUTP (module M00053, complete in this genome)]
Step 1: ADP <=> dADP. dADP + Thioredoxin disulfide + H2O <=> Thioredoxin + ADP (R02017, EC 1.17.4.1). Catalysed by ribonucleoside-diphosphate reductase alpha chain: LPB68_10655, LPB68_18700; ribonucleoside-diphosphate reductase beta chain: LPB68_10650.
Step 2: dADP <=> dATP. ATP + dADP <=> ADP + dATP (R01137, EC 2.7.4.6). Catalysed by nucleoside-diphosphate kinase: LPB68_03535.
Step 3: New starting compound: GDP <=> dGDP. dGDP + Thioredoxin disulfide + H2O <=> GDP + Thioredoxin (R02019, EC 1.17.4.1). Catalysed by ribonucleoside-diphosphate reductase alpha chain: LPB68_10655, LPB68_18700; ribonucleoside-diphosphate reductase beta chain: LPB68_10650.
Step 4: dGDP <=> dGTP. ATP + dGDP <=> ADP + dGTP (R01857, EC 2.7.4.6). Catalysed by nucleoside-diphosphate kinase: LPB68_03535.
Step 5: New starting compound: CDP <=> dCDP. dCDP + Thioredoxin disulfide + H2O <=> Thioredoxin + CDP (R02024, EC 1.17.4.1). Catalysed by ribonucleoside-diphosphate reductase alpha chain: LPB68_10655, LPB68_18700; ribonucleoside-diphosphate reductase beta chain: LPB68_10650.
Step 6: dCDP <=> dCTP. ATP + dCDP <=> ADP + dCTP (R02326, EC 2.7.4.6). Catalysed by nucleoside-diphosphate kinase: LPB68_03535.
Step 7: New starting compound: UDP <=> dUDP. dUDP + Thioredoxin disulfide + H2O <=> Thioredoxin + UDP (R02018, EC 1.17.4.1). Catalysed by ribonucleoside-diphosphate reductase alpha chain: LPB68_10655, LPB68_18700; ribonucleoside-diphosphate reductase beta chain: LPB68_10650.
Step 8: dUDP <=> dUTP. ATP + dUDP <=> ADP + dUTP (R02331, EC 2.7.4.6). Catalysed by nucleoside-diphosphate kinase: LPB68_03535.

[PreQ1 biosynthesis, GTP => 7-Aminomethyl-7-deazaguanine (module M00988, complete in this genome)]
Step 1: GTP <=> Formamidopyrimidine nucleoside triphosphate. Reaction R00428 (LPB68_08955), as in step 1 of module M00126.
Step 2: Formamidopyrimidine nucleoside triphosphate <=> 2,5-Diaminopyrimidine nucleoside triphosphate. Reaction R05046 (LPB68_08955), as in step 2 of module M00126.
Step 3: 2,5-Diaminopyrimidine nucleoside triphosphate <=> 2,5-Diamino-6-(5'-triphosphoryl-3',4'-trihydroxy-2'-oxopentyl)-amino-4-oxopyrimidine. Reaction R05048 (LPB68_08955), as in step 3 of module M00126.
Step 4: 2,5-Diamino-6-(5'-triphosphoryl-3',4'-trihydroxy-2'-oxopentyl)-amino-4-oxopyrimidine <=> 7,8-Dihydroneopterin 3'-triphosphate. Reaction R04639 (LPB68_08955), as in step 4 of module M00126.
Step 5: 7,8-Dihydroneopterin 3'-triphosphate <=> 6-Carboxy-5,6,7,8-tetrahydropterin. 7,8-Dihydroneopterin 3'-triphosphate + H2O <=> 6-Carboxy-5,6,7,8-tetrahydropterin + Acetaldehyde + Triphosphate (R09959, EC 4.1.2.50). Catalysed by 6-pyruvoyltetrahydropterin/6-carboxytetrahydropterin synthase: LPB68_07155.
Step 6: 6-Carboxy-5,6,7,8-tetrahydropterin <=> 7-Carboxy-7-carbaguanine. 6-Carboxy-5,6,7,8-tetrahydropterin <=> 7-Carboxy-7-carbaguanine + Ammonia (R10002, EC 4.3.99.3). Catalysed by 7-carboxy-7-deazaguanine synthase: LPB68_07160.
Step 7: 7-Carboxy-7-carbaguanine <=> 7-Cyano-7-carbaguanine. 2 ATP + Ammonia + 7-Carboxy-7-carbaguanine <=> 2 AMP + 2 Diphosphate + 7-Cyano-7-carbaguanine (R09978, EC 6.3.4.20). Catalysed by 7-cyano-7-deazaguanine synthase: LPB68_07150.
Step 8: 7-Cyano-7-carbaguanine <=> 7-Aminomethyl-7-carbaguanine. 7-Aminomethyl-7-carbaguanine + 2 NADP+ <=> 7-Cyano-7-carbaguanine + 2 NADPH + 2 H+ (R07605, EC 1.7.1.13). Catalysed by 7-cyano-7-deazaguanine reductase: LPB68_07165.

[Shikimate pathway, phosphoenolpyruvate + erythrose-4P => chorismate (module M00022, complete in this genome)]
Step 1: Phosphoenolpyruvate + D-Erythrose 4-phosphate <=> 2-Dehydro-3-deoxy-D-arabino-heptonate 7-phosphate. Phosphoenolpyruvate + D-Erythrose 4-phosphate + H2O <=> 2-Dehydro-3-deoxy-D-arabino-heptonate 7-phosphate + Orthophosphate (R01826, EC 2.5.1.54). Catalysed by 3-deoxy-7-phosphoheptulonate synthase: LPB68_07375.
Step 2: 2-Dehydro-3-deoxy-D-arabino-heptonate 7-phosphate <=> 3-Dehydroquinate. 2-Dehydro-3-deoxy-D-arabino-heptonate 7-phosphate <=> 3-Dehydroquinate + Orthophosphate (R03083, EC 4.2.3.4). Catalysed by 3-dehydroquinate synthase: LPB68_03520.
Step 3: 3-Dehydroquinate <=> 3-Dehydroshikimate. 3-Dehydroquinate <=> 3-Dehydroshikimate + H2O (R03084, EC 4.2.1.10). Catalysed by 3-dehydroquinate dehydratase II: LPB68_04115.
Step 4: 3-Dehydroshikimate <=> Shikimate. Shikimate + NADP+ <=> 3-Dehydroshikimate + NADPH + H+ (R02413, EC 1.1.1.25). Catalysed by shikimate dehydrogenase: LPB68_05740.
Step 5: Shikimate <=> Shikimate 3-phosphate. ATP + Shikimate <=> ADP + Shikimate 3-phosphate (R02412, EC 2.7.1.71). Catalysed by shikimate kinase: LPB68_04630, LPB68_10180.
Step 6: Shikimate 3-phosphate <=> 5-O-(1-Carboxyvinyl)-3-phosphoshikimate. Phosphoenolpyruvate + Shikimate 3-phosphate <=> Orthophosphate + 5-O-(1-Carboxyvinyl)-3-phosphoshikimate (R03460, EC 2.5.1.19). Catalysed by 3-phosphoshikimate 1-carboxyvinyltransferase: LPB68_04625.
Step 7: 5-O-(1-Carboxyvinyl)-3-phosphoshikimate <=> Chorismate. 5-O-(1-Carboxyvinyl)-3-phosphoshikimate <=> Chorismate + Orthophosphate (R01714, EC 4.2.3.5). Catalysed by chorismate synthase: LPB68_03525.

[UDP-MurNAc biosynthesis, Fru-6P => UDP-MurNAc (module M00995, complete in this genome)]
Step 1: D-Fructose 6-phosphate <=> D-Glucosamine 6-phosphate. L-Glutamine + D-Fructose 6-phosphate <=> L-Glutamate + D-Glucosamine 6-phosphate (R00768, EC 2.6.1.16). Catalysed by glutamine---fructose-6-phosphate transaminase (isomerizing): LPB68_15130.
Step 2: D-Glucosamine 6-phosphate <=> alpha-D-Glucosamine 1-phosphate. alpha-D-Glucosamine 1-phosphate <=> D-Glucosamine 6-phosphate (R02060, EC 5.4.2.10). Catalysed by phosphoglucosamine mutase: LPB68_15125.
Step 3: alpha-D-Glucosamine 1-phosphate <=> N-Acetyl-alpha-D-glucosamine 1-phosphate. Acetyl-CoA + alpha-D-Glucosamine 1-phosphate <=> CoA + N-Acetyl-alpha-D-glucosamine 1-phosphate (R05332, EC 2.3.1.157). Catalysed by bifunctional UDP-N-acetylglucosamine pyrophosphorylase / glucosamine-1-phosphate N-acetyltransferase: LPB68_11765.
Step 4: N-Acetyl-alpha-D-glucosamine 1-phosphate <=> UDP-N-acetyl-alpha-D-glucosamine. UTP + N-Acetyl-alpha-D-glucosamine 1-phosphate <=> Diphosphate + UDP-N-acetyl-alpha-D-glucosamine (R00416, EC 2.7.7.23). Catalysed by bifunctional UDP-N-acetylglucosamine pyrophosphorylase / glucosamine-1-phosphate N-acetyltransferase: LPB68_11765.
Step 5: UDP-N-acetyl-alpha-D-glucosamine <=> UDP-N-acetyl-3-(1-carboxyvinyl)-D-glucosamine. Phosphoenolpyruvate + UDP-N-acetyl-alpha-D-glucosamine <=> UDP-N-acetyl-3-(1-carboxyvinyl)-D-glucosamine + Orthophosphate (R00660, EC 2.5.1.7). Catalysed by UDP-N-acetylglucosamine 1-carboxyvinyltransferase: LPB68_05205, LPB68_11400, LPB68_13985.
Step 6: UDP-N-acetyl-3-(1-carboxyvinyl)-D-glucosamine <=> UDP-N-acetylmuramate. UDP-N-acetylmuramate + NAD+ <=> UDP-N-acetyl-3-(1-carboxyvinyl)-D-glucosamine + NADH + H+ (R03191, EC 1.3.1.98). Catalysed by UDP-N-acetylmuramate dehydrogenase: LPB68_05210, LPB68_20950. Alternatively: UDP-N-acetylmuramate + NADP+ <=> UDP-N-acetyl-3-(1-carboxyvinyl)-D-glucosamine + NADPH + H+ (R03192, EC 1.3.1.98). Catalysed by UDP-N-acetylmuramate dehydrogenase: LPB68_05210, LPB68_20950.

[Pyrimidine deoxyribonucleotide biosynthesis, UDP => dTTP (module M00938, complete in this genome)]
Step 1: UDP <=> dUDP. Reaction R02018 (LPB68_10655, LPB68_18700, LPB68_10650), as in step 7 of module M00053.
Step 2: dUDP <=> dUTP. Reaction R02331 (LPB68_03535), as in step 8 of module M00053.
Step 3: dUTP <=> dUMP. dUTP + H2O <=> dUMP + Diphosphate (R02100, EC 3.6.1.23). Catalysed by dUTP diphosphatase: LPB68_20105.
Step 4: dUMP <=> dTMP. dUMP + 5,10-Methylenetetrahydrofolate <=> Dihydrofolate + dTMP (R02101, EC 2.1.1.45). Catalysed by thymidylate synthase: LPB68_01970.
Step 5: dTMP <=> dTDP. ATP + dTMP <=> ADP + dTDP (R02094, EC 2.7.4.9). Catalysed by dTMP kinase: LPB68_11865.
Step 6: dTDP <=> dTTP. ATP + dTDP <=> ADP + dTTP (R02093, EC 2.7.4.6). Catalysed by nucleoside-diphosphate kinase: LPB68_03535.

[Ornithine biosynthesis, glutamate => ornithine (module M00028, complete in this genome)]
Step 1: L-Glutamate <=> N-Acetyl-L-glutamate. Acetyl-CoA + L-Glutamate <=> CoA + N-Acetyl-L-glutamate (R00259, EC 2.3.1.1). Catalysed by amino-acid N-acetyltransferase: LPB68_05625; glutamate N-acetyltransferase / amino-acid N-acetyltransferase: LPB68_14290.
Step 2: N-Acetyl-L-glutamate <=> N-Acetyl-L-glutamate 5-phosphate. ATP + N-Acetyl-L-glutamate <=> ADP + N-Acetyl-L-glutamate 5-phosphate (R02649, EC 2.7.2.8). Catalysed by acetylglutamate kinase: LPB68_14295.
Step 3: N-Acetyl-L-glutamate 5-phosphate <=> N-Acetyl-L-glutamate 5-semialdehyde. N-Acetyl-L-glutamate 5-semialdehyde + Orthophosphate + NADP+ <=> N-Acetyl-L-glutamate 5-phosphate + NADPH + H+ (R03443, EC 1.2.1.38). Catalysed by N-acetyl-gamma-glutamyl-phosphate reductase: LPB68_14285.
Step 4: N-Acetyl-L-glutamate 5-semialdehyde <=> N-Acetylornithine. N-Acetylornithine + 2-Oxoglutarate <=> N-Acetyl-L-glutamate 5-semialdehyde + L-Glutamate (R02283, EC 2.6.1.11). Catalysed by acetylornithine/N-succinyldiaminopimelate aminotransferase: LPB68_14300.
Step 5: N-Acetylornithine <=> L-Ornithine. N-Acetylornithine + L-Glutamate <=> L-Ornithine + N-Acetyl-L-glutamate (R02282, EC 2.3.1.35). Catalysed by glutamate N-acetyltransferase / amino-acid N-acetyltransferase: LPB68_14290.

[Guanine ribonucleotide biosynthesis, IMP => GDP,GTP (module M00050, complete in this genome)]
Step 1: IMP <=> Xanthosine 5'-phosphate. IMP + NAD+ + H2O <=> Xanthosine 5'-phosphate + NADH + H+ (R01130, EC 1.1.1.205). Catalysed by IMP dehydrogenase: LPB68_11565.
Step 2: Xanthosine 5'-phosphate <=> GMP. ATP + Xanthosine 5'-phosphate + Ammonia <=> AMP + Diphosphate + GMP (R01230, EC 6.3.5.2). Catalysed by GMP synthase (glutamine-hydrolysing): LPB68_16095. Alternatively: ATP + Xanthosine 5'-phosphate + L-Glutamine + H2O <=> AMP + Diphosphate + GMP + L-Glutamate (R01231, EC 6.3.5.2). Catalysed by GMP synthase (glutamine-hydrolysing): LPB68_16095.
Step 3: GMP <=> GDP. ATP + GMP <=> ADP + GDP (R00332, EC 2.7.4.8). Catalysed by guanylate kinase: LPB68_04450.
Step 4: GDP <=> GTP. ATP + GDP <=> ADP + GTP (R00330, EC 2.7.4.6). Catalysed by nucleoside-diphosphate kinase: LPB68_03535.

[Pyrimidine ribonucleotide biosynthesis, UMP => UDP/UTP,CDP/CTP (module M00052, complete in this genome)]
Step 1: UMP <=> UDP. ATP + UMP <=> ADP + UDP (R00158, EC 2.7.4.22). Catalysed by uridylate kinase: LPB68_20000.
Step 2: UDP <=> UTP. ATP + UDP <=> ADP + UTP (R00156, EC 2.7.4.6). Catalysed by nucleoside-diphosphate kinase: LPB68_03535.
Step 3: UTP <=> CTP. ATP + UTP + Ammonia <=> ADP + Orthophosphate + CTP (R00571, EC 6.3.4.2). Catalysed by CTP synthase: LPB68_11415. Alternatively: ATP + UTP + L-Glutamine + H2O <=> ADP + Orthophosphate + CTP + L-Glutamate (R00573, EC 6.3.4.2). Catalysed by CTP synthase: LPB68_11415.
Step 4: CTP <=> CDP. ATP + CDP <=> ADP + CTP (R00570, EC 2.7.4.6). Catalysed by nucleoside-diphosphate kinase: LPB68_03535.

[NAD biosynthesis, aspartate => quinolinate => NAD (module M00115, complete in this genome)]
Step 1: L-Aspartate <=> Iminoaspartate. L-Aspartate + Oxygen <=> Iminoaspartate + Hydrogen peroxide (R00481, EC 1.4.3.16). Catalysed by L-aspartate oxidase: LPB68_11660.
Step 2: Iminoaspartate <=> Quinolinate. Quinolinate + 2 H2O + Orthophosphate <=> Iminoaspartate + Glycerone phosphate (R04292, EC 2.5.1.72). Catalysed by quinolinate synthase: LPB68_11665.
Step 3: Quinolinate <=> Nicotinate D-ribonucleotide. Nicotinate D-ribonucleotide + Diphosphate + CO2 <=> Quinolinate + 5-Phospho-alpha-D-ribose 1-diphosphate (R03348, EC 2.4.2.19). Catalysed by nicotinate-nucleotide pyrophosphorylase (carboxylating): LPB68_11655.
Step 4: Nicotinate D-ribonucleotide <=> Deamino-NAD+. ATP + Nicotinate D-ribonucleotide <=> Diphosphate + Deamino-NAD+ (R03005, EC 2.7.7.18). Catalysed by nicotinate-nucleotide adenylyltransferase: LPB68_05730.
Step 5: Deamino-NAD+ <=> NAD+. ATP + Deamino-NAD+ + Ammonia <=> AMP + Diphosphate + NAD+ (R00189, EC 6.3.1.5). Catalysed by NAD+ synthase: LPB68_09000.

[Pantothenate biosynthesis, valine/L-aspartate => pantothenate (module M00119, complete in this genome)]
Step 1: L-Valine <=> 3-Methyl-2-oxobutanoic acid. Reaction R01214 (LPB68_06380), as in step 5 of module M00019.
Step 2: 3-Methyl-2-oxobutanoic acid <=> 2-Dehydropantoate. 5,10-Methylenetetrahydrofolate + 3-Methyl-2-oxobutanoic acid + H2O <=> Tetrahydrofolate + 2-Dehydropantoate (R01226, EC 2.1.2.11). Catalysed by 3-methyl-2-oxobutanoate hydroxymethyltransferase: LPB68_03255.
Step 3: 2-Dehydropantoate <=> (R)-Pantoate. (R)-Pantoate + NADP+ <=> 2-Dehydropantoate + NADPH + H+ (R02472, EC 1.1.1.169). Catalysed by 2-dehydropantoate 2-reductase: LPB68_05310.
Step 4: New starting compound: L-Aspartate <=> beta-Alanine. L-Aspartate <=> beta-Alanine + CO2 (R00489, EC 4.1.1.11). Catalysed by aspartate 1-decarboxylase: LPB68_03245.
Step 5: (R)-Pantoate + beta-Alanine <=> Pantothenate. ATP + (R)-Pantoate + beta-Alanine <=> AMP + Diphosphate + Pantothenate (R02473, EC 6.3.2.1). Catalysed by pantoate--beta-alanine ligase: LPB68_03250.

[Coenzyme A biosynthesis, pantothenate => CoA (module M00120, complete in this genome)]
Step 1: Pantothenate <=> D-4'-Phosphopantothenate. ATP + Pantothenate <=> ADP + D-4'-Phosphopantothenate (R03018, EC 2.7.1.33). Catalysed by type III pantothenate kinase: LPB68_11650.
Step 2: D-4'-Phosphopantothenate <=> (R)-4'-Phosphopantothenoyl-L-cysteine. CTP + D-4'-Phosphopantothenate + L-Cysteine <=> CMP + Diphosphate + (R)-4'-Phosphopantothenoyl-L-cysteine (R04231, EC 6.3.2.5). Catalysed by phosphopantothenoylcysteine decarboxylase / phosphopantothenate---cysteine ligase: LPB68_04440.
Step 3: (R)-4'-Phosphopantothenoyl-L-cysteine <=> Pantetheine 4'-phosphate. (R)-4'-Phosphopantothenoyl-L-cysteine <=> Pantetheine 4'-phosphate + CO2 (R03269, EC 4.1.1.36). Catalysed by phosphopantothenoylcysteine decarboxylase / phosphopantothenate---cysteine ligase: LPB68_04440.
Step 4: Pantetheine 4'-phosphate <=> Dephospho-CoA. ATP + Pantetheine 4'-phosphate <=> Diphosphate + Dephospho-CoA (R03035, EC 2.7.7.3). Catalysed by pantetheine-phosphate adenylyltransferase: LPB68_19600.
Step 5: Dephospho-CoA <=> CoA. ATP + Dephospho-CoA <=> ADP + CoA (R00130, EC 2.7.1.24). Catalysed by dephospho-CoA kinase: LPB68_17945.

[Galacturonate degradation, bacteria, galacturonate => pyruvate + glyceraldehyde-3P (module M00631, complete in this genome)]
Step 1: D-Galacturonate <=> D-Tagaturonate (R01983, EC 5.3.1.12). Catalysed by glucuronate isomerase: LPB68_16235.
Step 2: D-Tagaturonate <=> D-Altronate. D-Altronate + NAD+ <=> D-Tagaturonate + NADH + H+ (R02555, EC 1.1.1.58). Catalysed by tagaturonate reductase: LPB68_16245.
Step 3: D-Altronate <=> 2-Dehydro-3-deoxy-D-gluconate. D-Altronate <=> 2-Dehydro-3-deoxy-D-gluconate + H2O (R01540, EC 4.2.1.7). Catalysed by altronate hydrolase: LPB68_16250.
Step 4: 2-Dehydro-3-deoxy-D-gluconate <=> 2-Dehydro-3-deoxy-6-phospho-D-gluconate. ATP + 2-Dehydro-3-deoxy-D-gluconate <=> ADP + 2-Dehydro-3-deoxy-6-phospho-D-gluconate (R01541, EC 2.7.1.45). Catalysed by 2-dehydro-3-deoxygluconokinase: LPB68_08370.
